Inositol phosphate metabolism in Bartonella henselae
Subsystem of 38323.36 (emmamglass/PATHGENN), a genome-scale metabolic model of Bartonella henselae. It holds 3 reactions and 4 genes.
The model file names no subsystems; reactions are grouped by the subsystem or pathway that their identifiers have in BiGG, VMH, KEGG or MetaCyc, so a group may be only a fragment of its pathway.
Identifiers like gka:GK1897 are KEGG genes, often of other species, which seem to stand in for this genome's matching genes.

1. Scyllo-Inositol:Nad+ Oxidoreductase, EC 1.1.1.-, 1.1.1.370
   scyllo-Inositol + NAD ⇌ 2-Inosose + NADH + H+  (cytosol)
   Genes: gka:GK1897

2. 1D-myo-Inositol 1-phosphate phosphohydrolase, EC 3.1.3.25
   Inositol 1-phosphate + H2O → L-Inositol + Phosphate  (cytosol)
   Genes: hne:HNE_1365 or bhe:BH15030 or bhe:BH02640

3. 1D-myo-Inositol 4-phosphate phosphohydrolase, EC 3.1.3.25
   Inositol 4-phosphate + H2O → Phosphate + L-Inositol  (cytosol)
   Genes: hne:HNE_1365 or bhe:BH15030 or bhe:BH02640